Path2Models BMID000000142202: Fatty acid elongation
Organism: Chlamydia trachomatis serovar D (strain D-EC)
1 reaction.
The model assigns no subsystems; reactions are grouped by the KEGG pathway of their KEGG reaction, so a group may be only a fragment of its pathway. Arrows are two-way because the pipeline did not curate directions.

1. Palmitoyl-CoA hydrolase (MNXR1988_i), EC 3.1.2.2, 3.1.2.22
   H2O + palmitoyl-CoA <-> H(+) + palmitate + CoA  (intracellular)